# Cardiolipin Biosynthesis CL(15:0/16:0/i-16:0/a-25:0) (SMP0279211)

Organism: Mus musculus
Category: Metabolite Pathway / Metabolic

## Description
Cardiolipin (CL) is an important component of the inner mitochondrial membrane where it constitutes about 20% of the total lipid composition. It is essential for the optimal function of numerous enzymes that are involved in mitochondrial energy metabolism (Wikipedia). Cardiolipin biosynthesis occurs mainly in the mitochondria, but there also exists an alternative synthesis route for CDP-diacylglycerol that takes place in the endoplasmic reticulum. This second route may supplement this pathway. All membrane-localized enzymes are coloured dark green in the image. First, dihydroxyacetone phosphate (or glycerone phosphate) from glycolysis is used by the cytosolic enzyme glycerol-3-phosphate dehydrogenase [NAD(+)] to synthesize sn-glycerol 3-phosphate. Second, the mitochondrial outer membrane enzyme glycerol-3-phosphate acyltransferase esterifies an acyl-group to the sn-1 position of sn-glycerol 3-phosphate to form 1-acyl-sn-glycerol 3-phosphate (lysophosphatidic acid or LPA). Third, the enzyme 1-acyl-sn-glycerol-3-phosphate acyltransferase converts LPA into phosphatidic acid (PA or 1,2-diacyl-sn-glycerol 3-phosphate) by esterifying an acyl-group to the sn-2 position of the glycerol backbone. PA is then transferred to the inner mitochondrial membrane to continue cardiolipin synthesis. Fourth, magnesium-dependent phosphatidate cytidylyltransferase catalyzes the conversion of PA into CDP-diacylglycerol. Fifth, CDP-diacylglycerol--glycerol-3-phosphate 3-phosphatidyltransferase synthesizes phosphatidylglycerophosphate (PGP). Sixth, phosphatidylglycerophosphatase and protein-tyrosine phosphatase dephosphorylates PGP to form phosphatidylglycerol (PG). Last, cardiolipin synthase catalyzes the synthesis of cardiolipin by transferring a phosphatidyl group from a second CDP-diacylglycerol to PG. It requires a divalent metal cation cofactor.

## References
PMID 3027100, PMID 3755721, PMID 3015943, PMID 1721057, PMID 16682971, PMID 16141072